KBase model GCF_000025925.1: One carbon pool by folate
Organism: Xylanibacter ruminicola 23
7 reactions and 4 genes.
The model file names no subsystems; reactions are grouped by the subsystem or pathway that their identifiers have in BiGG, VMH, KEGG or MetaCyc, so a group may be only a fragment of its pathway.

reaction | equation | compartment | EC | gene rule | PMID
5-methyltetrahydrofolate:NADP+ oxidoreductase | NADP + 5-Methyltetrahydrofolate <=> NADPH + H+ + 5-10-Methylenetetrahydrofolate | cytosol | 1.5.1.20 | metF | -
5,10-methylenetetrahydrofolate:NADP+ oxidoreductase | NADP + 5-10-Methylenetetrahydrofolate <=> NADPH + 5-10-Methenyltetrahydrofolate | cytosol | 1.5.1.5 | folD | -
5,10-Methenyltetrahydrofolate 5-hydrolase(decyclizing) | H2O + 5-10-Methenyltetrahydrofolate <=> H+ + 10-Formyltetrahydrofolate | cytosol | 3.5.4.9 | folD | -
5-methyltetrahydrofolate:NAD+ oxidoreductase | NAD + 5-Methyltetrahydrofolate <=> NADH + H+ + 5-10-Methylenetetrahydrofolate | cytosol | 1.5.1.20 | metF | -
5-Formyltetrahydrofolate cyclo-ligase (ADP-forming) | ATP + 5-Formyltetrahydrofolate => ADP + Phosphate + 5-10-Methenyltetrahydrofolate | cytosol | 6.3.3.2 | PRU_RS00980 | -
5,6,7,8-Tetrahydrofolate:NADP+ oxidoreductase | NADP + Tetrahydrofolate <=> NADPH + H+ + Dihydrofolate | cytosol | 1.5.1.3 | PRU_RS06635 | -
Dihydrofolate:NADP+ oxidoreductase | NADP + Dihydrofolate <=> NADPH + H+ + Folate | cytosol | 1.5.1.3 | PRU_RS06635 | -

Genes: metF, folD, PRU_RS00980, PRU_RS06635